One subsystem of AGORA2 Lachnobacterium bovis DSM 14045, a genome-scale metabolic model of Lachnobacterium bovis DSM 14045, version 2.01: 4 reactions and 3 genes.
Reactions are grouped by the subsystem they have in other AGORA2 strains.

1. Dimethylallyltranstransferase, EC 2.5.1.1
   Dimethylallyl diphosphate + Isopentenyl diphosphate => Geranyl diphosphate + Diphosphate  (cytoplasm)
   Genes: unknown gene and BLV79_RS00445 and unknown genes

2. Geranyltranstransferase, EC 2.5.1.10
   Geranyl diphosphate + Isopentenyl diphosphate => Farnesyl diphosphate + Diphosphate  (cytoplasm)
   Genes: unknown genes and BLV79_RS00445 and unknown gene

3. Farnesyltranstransferase, EC 2.5.1.29
   Farnesyl diphosphate + Isopentenyl diphosphate => 2-trans,6-trans,10-trans-geranylgeranyl diphosphate(3-) + Diphosphate  (cytoplasm)
   Genes: BLV79_RS01550

4. Farnesyltranstransferase (Trans, Trans, Cis-Geranylgeranyl Diphosphate-Generating), EC 2.5.1.-
   Farnesyl diphosphate + Isopentenyl diphosphate => Diphosphate + trans,trans,cis-Geranylgeranyl diphosphate  (cytoplasm)
   Genes: BLV79_RS01825

Subsystem: Cholesterol metabolism